Path2Models BMID000000141407: Ubiquinone and other terpenoid-quinone biosynthesis
Organism: Nitrosomonas europaea (strain ATCC 19718 / NBRC 14298)
21 reactions and 18 genes.
The model assigns no subsystems; reactions are grouped by the KEGG pathway of their KEGG reaction, so a group may be only a fragment of its pathway. Arrows are two-way because the pipeline did not curate directions.

reaction | equation | compartment | EC | gene rule | PMID
S-adenosyl-L-methionine:3-(all-trans-octaprenyl)benzene-1,2-diol 2-O-methyltransferase | H(+) + 2-methoxy-6-(all-trans-octaprenyl)phenol + S-adenosyl-L-homocysteine <-> S-adenosyl-L-methionine + 3-(all-trans-octaprenyl)benzene-1,2-diol | intracellular | 2.1.1.222, 2.1.1.64 | NE2547 or MetaCyc_GJNO_2593_MONOMER | -
R04987 | 3-(all-trans-octaprenyl)benzene-1,2-diol + H2O + NADP(+) <-> H(+) + 2-octaprenylphenol + dioxygen + NADPH | intracellular | 1.14.13.- | NE1869 or MetaCyc_GJNO_1905_MONOMER | -
3-octaprenyl-4-hydroxybenzoate carboxy-lyase | H(+) + 4-hydroxy-3-octaprenylbenzoate <-> CO(2) + 2-octaprenylphenol | intracellular | 4.1.1.- | NE0058 or NE1839 or MetaCyc_GJNO_1874_MONOMER | -
4-hydroxy-3-polyprenylbenzoate carboxy-lyase | H(+) + 4-Hydroxy-3-polyprenylbenzoate <-> CO(2) + 2-Polyprenylphenol | intracellular | 4.1.1.- | NE0058 or NE1839 | -
2-polyprenylphenol,NADPH:oxygen oxidoreductase (6-hydroxylating) | H2O + NADP(+) + 2-Polyprenyl-6-hydroxyphenol <-> H(+) + dioxygen + 2-Polyprenylphenol + NADPH | intracellular | - | NE1869 | -
R08775 | H2O + NADP(+) + 2-Polyprenyl-3-methyl-5-hydroxy-6-methoxy-1,4-benzoquinone <-> H(+) + dioxygen + NADPH + 2-Polyprenyl-3-methyl-6-methoxy-1,4-benzoquinone | intracellular | 1.14.13.- | NE1669 | -
R08774 | S-adenosyl-L-homocysteine + 2-Polyprenyl-3-methyl-6-methoxy-1,4-benzoquinone <-> S-adenosyl-L-methionine + 2-Polyprenyl-6-methoxy-1,4-benzoquinone | intracellular | 2.1.1.201 | NE1146 | -
R08773 | H2O + 2-Polyprenyl-6-methoxy-1,4-benzoquinone <-> dioxygen + 2-Polyprenyl-6-methoxyphenol | intracellular | 1.14.13.- | NE0873 | -
S-adenosyl-L-methionine:3-polyprenylcatechol 1-O-methyltransferase | H(+) + S-adenosyl-L-homocysteine + 2-Polyprenyl-6-methoxyphenol <-> S-adenosyl-L-methionine + 2-Polyprenyl-6-hydroxyphenol | intracellular | 2.1.1.222 | NE2547 | -
R08781 | S-adenosyl-L-homocysteine + Ubiquinone <-> S-adenosyl-L-methionine + 2-Polyprenyl-3-methyl-5-hydroxy-6-methoxy-1,4-benzoquinone | intracellular | 2.1.1.114, 2.1.1.64 | NE2547 | -
R05614 | H(+) + S-adenosyl-L-homocysteine + Ubiquinone-8 <-> S-adenosyl-L-methionine + 5-hydroxy-6-methoxy-3-methyl-2-octaprenyl-1,4-benzoquinone | intracellular | 2.1.1.64 | NE2547 | -
R06859 | H(+) + Phylloquinone + S-adenosyl-L-homocysteine <-> S-adenosyl-L-methionine + demethylphylloquinone | intracellular | 2.1.1.163 | NE1146 | -
S-adenosyl-L-methione:demethylmenaquinone methyltransferase | H(+) + S-adenosyl-L-homocysteine + Menaquinone <-> S-adenosyl-L-methionine + 2-Demethylmenaquinone | intracellular | 2.1.1.163 | NE1146 | -
methyltransferase | H(+) + S-adenosyl-L-homocysteine + 2-Octaprenyl-3-methyl-6-methoxy-1,4-benzoquinone <-> S-adenosyl-L-methionine + 6-methoxy-2-octaprenyl-1,4-benzoquinone | intracellular | 2.1.1.163, 2.1.1.201 | NE1146 | -
R04989 | 2-methoxy-6-(all-trans-octaprenyl)phenol + dioxygen + NADPH <-> 6-methoxy-2-octaprenyl-1,4-benzoquinone + H2O + NADP(+) | intracellular | 1.14.13.- | NE0873 | -
R04984 | H(+) + H2O + NADP(+) + 2-Hexaprenyl-3-methyl-5-hydroxy-6-methoxy-1,4-benzoquinone <-> H(+) + dioxygen + NADPH + 2-Hexaprenyl-3-methyl-6-methoxy-1,4-benzoquinone | intracellular | 1.14.13.- | NE1669 | -
L-tyrosine:2-oxoglutarate aminotransferase | 2-oxoglutarate + L-tyrosine zwitterion <-> 3-(4-hydroxyphenyl)pyruvate + L-glutamate | intracellular | 2.6.1.1, 2.6.1.5, 2.6.1.57, 2.6.1.9 | NE0786 or NE0336 or NE0647 | -
4-Hydroxybenzoyl-CoA hydrolase | H2O + 4-hydroxybenzoyl-CoA(4-) <-> H(+) + CoA + 4-hydroxybenzoate | intracellular | 3.1.2.23 | MetaCyc_GJNO_222_MONOMER | -
chorismate pyruvate-lyase (4-hydroxybenzoate-forming) | 4-hydroxybenzoate + pyruvate <-> chorismate(2-) | intracellular | 4.1.3.40 | NE1837 or MetaCyc_GJNO_1872_MONOMER | -
Polyisopentenylpyrolinate:4-hydroxybenzoate nonaprenyltransferase | H(+) + diphosphate(3-) + 4-Hydroxy-3-polyprenylbenzoate <-> 4-hydroxybenzoate + all-trans-Polyprenyl diphosphate | intracellular | 2.5.1.-, 2.5.1.39 | NE1838 | -
all-trans-octaprenyl-diphosphate:4-hydroxybenzoate 3-octaprenyltransferase | 4-hydroxybenzoate + all-trans-Octaprenyl diphosphate <-> diphosphate(3-) + 4-hydroxy-3-octaprenylbenzoate | intracellular | 2.5.1.-, 2.5.1.39 | NE1838 or MetaCyc_GJNO_1873_MONOMER | -

Genes: NE2547, MetaCyc_GJNO_2593_MONOMER, NE1869, MetaCyc_GJNO_1905_MONOMER, NE0058, NE1839, MetaCyc_GJNO_1874_MONOMER, NE1837, MetaCyc_GJNO_1872_MONOMER, NE1838, MetaCyc_GJNO_1873_MONOMER, NE1146, NE1669, NE0873, NE0786, NE0336, NE0647, MetaCyc_GJNO_222_MONOMER